Reactions with no subsystem in Escherichia coli 042
Subsystem of Escherichia coli 042 (maitevs/proyecto_redes), a genome-scale metabolic model of Escherichia coli 042. It holds 36 reactions and 52 genes.

reaction | equation | compartment | EC | gene rule | PMID
r0775: Formamidopyrimidine Nucleoside Triphosphate 7, 8-8, 9-Dihydrolase | H2O + Formamidopyrimidine nucleoside triphosphate => Formate + H+ + 2,5-Diaminopyrimidine nucleoside triphosphate | cytosol | 3.5.4.16 | EC042_RS12775 or EC042_RS21355 or WP_001065706.1 | -
AMID5: Amidase | Acrylamide + H2O => Acrylate + Ammonium | cytosol | 3.5.1.4 | EC042_RS01280 | -
r0422: Isocitrate:NADP+ Oxidoreductase (Decarboxylating) Ec:1.1.1.42 | Isocitrate + NADP+ <=> H+ + Oxalosuccinate + NADPH | cytosol | 1.1.1.42 | EC042_RS06345 | -
r0082: Oxalosuccinate:NADP+ Oxidoreductase (Decarboxylating) Ec:1.1.1.42 | H+ + Oxalosuccinate => 2-Oxoglutarate + CO2 | cytosol | 1.1.1.42 | EC042_RS06345 | -
r0339: ATP:(R)-Glycerate 3-Phosphotransferase Ec:2.7.1.31 | ATP-energy + D-glycerate => 3-Phospho-D-glycerate + ADP + H+ | cytosol | - | WP_001586750.1 or EC042_RS02890 or EC042_RS14075 or EC042_RS09580 or WP_001302086.1 | -
PYROX: Pyruvate oxidase | H+ + O2 + phosphate + Pyruvate => Acetyl phosphate + CO2 + Hydrogen peroxide | cytosol | - | WP_000815341.1 | -
PREN: Prenyl transferase | Farnesyl diphosphate + 4 Isopentenyl diphosphate => All-trans-Heptaprenyl diphosphate + 4 Diphosphate | cytosol | - | - | -
r0318i: Propanoate:CoA ligase (AMP-forming) irreversible | H+ + ATP-energy + Propionate => Diphosphate + Propinol adenylate | cytosol | - | EC042_RS23720 or WP_000078201.1 | -
r0220: Propinol Adenylate:Coa Ligase (AMP-Forming) Ec:6.2.1.17 Ec:6.2.1.1 | CoA + Propinol adenylate <=> H+ + AMP + Propionyl-CoA | cytosol | - | WP_000078201.1 or EC042_RS23720 | -
HMR_9492: Peptidylproline Cis-Trans-Isomerase | Peptidylproline-(Omega=0) <=> Peptidylproline-(Omega=180) | cytosol | - | WP_000861334.1 | -
HMR_9522: Aminoacyl-tRNA Aminoacylhydrolase | H2O + N-Substituted-Aminoacyl-tRNA => N-Substituted-Amino Acid + TRNA (Pro) | cytosol | - | EC042_RS22375 | -
HMR_9549: S-Adenosyl-L-Methionine:2- (3-Carboxy-3-Aminopropyl)-L-Histidine Methyltransferase | S-Adenosyl-L-homocysteine + H+ + Peptide-2-[3-Carboxy-3-(Methylammonio)Propyl]-L-histidine <=> S-Adenosyl-L-methionine + Peptide-2-(3-Carboxy-3-Aminopropyl)-L-histidine | cytosol | - | WP_000068701.1 | -
bio1: Bio1 | 0.0079397 10-Formyltetrahydrofolate + 0.0079397 2-Demethylmenaquinone 8 + 0.0079397 5-Methyltetrahydrofolate + 0.0079397 Acyl carrier protein + 0.0018061 Peptidoglycan polymer (n subunits) + 0.0079397 Adenosylcobalamin + 0.26756 L-alanine + 0.0079397 S-Adenosyl-L-methionine + 0.1934 L-arginine + 0.14833 L-asparagine + 0.14833 L-aspartate + 41.2914 ATP-energy + 0.0079397 Calcium(2+) + 0.0079397 Chloride + 0.0085871 Cardiolipin (tetraoctadecanoyl, n-C18:0) + 0.0085871 Cardiolipin (14-methyl-hexadecanoyl, anteiso-C17) + 0.0085871 Cardiolipin (15-methyl-hexadecanoyl, iso-C17) + 0.0079397 CoA + 0.0079397 Co2+ + 0.025039 Core oligosaccharide lipid A + 0.026124 CTP + 0.0079397 Cu2+ + 0.056954 L-cysteine + 0.013302 DATP + 0.013571 DCTP + 0.013571 DGTP + DNA replication + 0.013302 DTTP + 0.0079397 FAD + 0.0079397 Fe2+ + 0.0079397 Fe3+ + 0.261 L-glutamine + 0.261 L-glutamate + 0.40933 Glycine + 0.0079397 Reduced glutathione + 0.042403 GTP + 41.257 H+ + 0.081948 L-histidine + 0.27043 L-isoleucine + 0.0079397 Potassium + 0.02504 KDO(2)-lipid IV(A) with laurate + 0.34746 L-leucine + 0.3237 L-lysine + 0.1135 L-methionine + 0.0079397 Magnesium (Mg2+) + 0.0079397 Mn2+ + 0.0079397 Menaquinone 8 + 0.0079397 NAD+ + 0.0079397 NADP+ + 0.0085871 pe180 + 0.0085871 peai17 + 0.0085871 pei17 + 0.0085871 pg180 + 0.0085871 Phosphatidylglycerol (14-methyl-hexadecanoyl, anteiso-C17) + 0.0085871 Phosphatidylglycerol (15-methyl-hexadecanoyl, iso-C17) + 0.17619 L-phenylalanine + 0.0079397 Protoheme + 0.16103 L-proline + Protein biosynthesis + 0.0079397 Putrescine + 0.0079397 Pyridoxal 5-phosphate + 0.0079397 Ubiquinone-8 + 0.0079397 Riboflavin + RNA transcription + 0.21675 L-serine + 0.0079397 Siroheme + 0.0079397 Sulfate + 0.0079397 Spermidine + 0.0079397 5,6,7,8-Tetrahydrofolate + 0.0079397 Thiamine diphosphate + 0.18684 L-threonine + 0.054496 L-tryptophan + 0.11104 L-tyrosine + 0.0018061 Undecaprenyl diphosphate + 0.028225 UTP + 0.30772 L-valine + 0.0079397 Zinc => 0.0072242 Peptidoglycan polymer (n-1 subunits) + 41.257 ADP + 0.0079397 Apoprotein [Acyl Carrier Protein] + Produced biomass + 0.0079397 Cobinamide + 0.0079397 5,6-Dimethylbenzimidazole + 45.354 H2O + 41.2491 phosphate + 0.18489 Diphosphate | cytosol | - | - | -
SGAT: Stearoyl-glycerol-3-phosphate O-acyltransferase | Glycerol 3-phosphate + Stearoyl-CoA (n-C18:0CoA) => 1-octadecanoyl-sn-glycerol 3-phosphate + CoA | cytosol | - | EC042_RS23575 or WP_001272796.1 or (EC042_RS06110 and EC042_RS17875) | -
TRDOXOX: Peptide-methionine thioredoxin-disulfide S-oxidoreductase | H2O + Peptide-L-methionine + Oxidized thioredoxin <=> Peptide-L-methionine (R)-S-oxide + Reduced thioredoxin | cytosol | - | EC042_RS10320 | -
PRODTHLOX: NADPH protein-disulfide oxidoreductase | NADP+ + Protein dithiol <=> H+ + NADPH + Protein disulfide | cytosol | - | EC042_RS24625 | -
IPMD2: (2R,3S)-3-methylmalate:NAD+ oxidoreductase | D-erythro-3-Methylmalate + NAD+ => 2-Oxobutanoate + CO2 + NADH | cytosol | - | 216592_3_84_peg | -
ABAH: 2-Aminobut-2-enoate aminohydrolase (spontaneous) | 2-Aminobut-2-enoate + H2O <=> 2-Oxobutanoate + Ammonium | cytosol | - | EC042_RS11070 | -
AAPAT: ADP:alpha-D-aldose-1-phosphate adenylyltransferase | ADP + Beta-L-aldose 1-phosphate <=> ADP-aldose + phosphate | cytosol | - | WP_001090392.1 | -
AGPAT: Acetyl-CoA:1-alkyl-sn-glycero-3-phosphate 2-O-acetyltransferase | 1-alkyl-sn-glycerol 3-phosphate(1-) + Acetyl-CoA + H+ <=> 2-Acetyl-1-alkyl-sn-glycero-3-phosphate + CoA | cytosol | - | EC042_RS10150 or WP_000989419.1 | -
AMDH: Amide hydrolase | Amide + H2O <=> R total + Ammonium | cytosol | - | WP_014639372.1 or EC042_RS23105 | -
APOR: Alcophosphamide:NAD+ oxidoreductase | Aldophosphamide + H+ + NADH <=> Alcophosphamide + NAD+ | cytosol | - | EC042_RS25280 or WP_000645204.1 or EC042_RS06810 or EC042_RS01920 or EC042_RS20745 or EC042_RS08510 or WP_014639402.1 or EC042_RS28970 or WP_001058802.1 or WP_001362455.1 | -
CSDPGS: Cyclic 2,3-diphosphoglycerate synthase | 2,3-bisphosphonato-D-glycerate(5-) + ATP-energy + H+ <=> ADP + Cyclic 2,3-bisphospho-D-glycerate + phosphate | cytosol | - | WP_001219242.1 or EC042_RS15735 | -
GLYALDPP: D-Glyceraldehyde 3-phosphate phosphatase | L-arginine + Glyceraldehyde 3-phosphate <=> H+ + L-N2-(2-Carboxyethyl)arginine + phosphate | cytosol | - | WP_000357259.1 or EC042_RS18515 | -
OHNADOR: Alcohol:NAD+ oxidoreductase | 2-Hydroxymethylnaphthalene + NAD+ <=> 2-Naphthaldehyde + H+ + NADH | cytosol | - | WP_014639402.1 or EC042_RS08510 or WP_001058802.1 or EC042_RS28970 or WP_001362455.1 or EC042_RS25280 or WP_000645204.1 or EC042_RS06810 or EC042_RS20745 or EC042_RS01920 | -
OHOR: Alcohol:NAD+ oxidoreductase | 1-Hydroxymethylnaphthalene + NAD+ <=> 1-Naphthaldehyde + H+ + NADH | cytosol | - | WP_001362455.1 or WP_014639402.1 or EC042_RS08510 or WP_001058802.1 or EC042_RS28970 or EC042_RS01920 or EC042_RS20745 or EC042_RS25280 or WP_000645204.1 or EC042_RS06810 | -
PARGIH: Protein arginine iminohydrolase | Protein-L-arginine + H2O + H+ <=> Ammonium + Protein-L-citrulline | cytosol | - | EC042_RS02850 or WP_000776375.1 | -
POHNADOR: Primary_alcohol:NAD+ oxidoreductase | Primary alcohol + NAD+ <=> Aldehyde + H+ + NADH | cytosol | - | EC042_RS20745 or EC042_RS01920 or EC042_RS25280 or EC042_RS06810 or WP_000645204.1 or WP_001362455.1 or EC042_RS08510 or WP_014639402.1 or WP_001058802.1 or EC042_RS28970 | -
PPH: [Acetyl-CoA carboxylase] phosphate phosphohydrolase | [Acetyl-CoA carboxylase] phosphate + H2O <=> [Acetyl-CoA carboxylase] + H+ + phosphate | cytosol | - | WP_000482918.1 | -
SOHOR: Secondary_alcohol:NAD+ oxidoreductase | Secondary alcohol + NAD+ <=> H+ + Ketone + NADH | cytosol | - | EC042_RS25280 or WP_000645204.1 or EC042_RS06810 or EC042_RS01920 or EC042_RS20745 or EC042_RS08510 or WP_014639402.1 or EC042_RS28970 or WP_001058802.1 or WP_001362455.1 | -
TPRDPCOAS: Triphosphoribosyl-dephospho-CoA synthase | ATP-energy + Dephospho-CoA + H+ <=> Adenine + 2-(5-triphosphoribosyl)-3-dephospho-CoA | cytosol | - | WP_001295473.1 or EC042_RS14440 | -
PDT: NAD+:peptide-diphthamide N-(ADP-D-ribosyl)transferase | NAD+ + Peptide diphthamide <=> H+ + Nicotinamide + Peptide-N-(ADP-D-ribosyl)diphthamide | cytosol | - | WP_000477811.1 or EC042_RS26060 | -
R_6OH_WARF_GLC_GLCAASE: R-6-Hydroxywarfarin Glucuronate beta-glucuronidase | R-6-Hydroxywarfarin Glucuronate + H2O => R-6-Hydroxywarfarin + D-glucuronate + 2 H+ | cytosol | - | 216592_3_1856_56_peg | -
R_7OH_WARF_GLC_GLCAASE: R-7-Hydroxy Warfarin Glucuronate beta-glucuronidase | R-7-Hydroxy Warfarin Glucuronate + H2O => R-7-Hydroxywarfarin + D-glucuronate + 2 H+ | cytosol | - | 216592_3_1856_56_peg | -
R_8OH_WARF_GLC_GLCAASE: R-8-Hydroxywarfarin Glucuronate beta-glucuronidase | R-8-Hydroxywarfarin Glucuronate + H2O => R-8-Hydroxywarfarin + D-glucuronate + 2 H+ | cytosol | - | 216592_3_1856_56_peg | -
OPMEPH: Orthophosphoric-monoester phosphohydrolase (alkaline optimum) | H2O + Phosphate monoester <=> H+ + Alcohol + phosphate | cytosol | - | WP_000114257.1 | -

Genes: EC042_RS12775, EC042_RS21355, WP_001065706.1, EC042_RS01280, EC042_RS06345, WP_000078201.1, EC042_RS23720, WP_001586750.1, EC042_RS02890, EC042_RS14075, EC042_RS09580, WP_001302086.1, WP_000815341.1, WP_000861334.1, EC042_RS22375, WP_000068701.1, EC042_RS23575, WP_001272796.1, EC042_RS06110, EC042_RS17875, EC042_RS10320, EC042_RS24625, 216592_3_84_peg, WP_001090392.1, EC042_RS10150, WP_000989419.1, WP_014639372.1, EC042_RS23105, EC042_RS25280, WP_000645204.1, EC042_RS06810, EC042_RS01920, EC042_RS20745, EC042_RS08510, WP_014639402.1, EC042_RS28970, WP_001058802.1, WP_001362455.1, WP_001219242.1, EC042_RS15735, WP_000357259.1, EC042_RS18515, EC042_RS02850, WP_000776375.1, WP_000482918.1, WP_001295473.1, EC042_RS14440, EC042_RS11070, WP_000477811.1, EC042_RS26060, 216592_3_1856_56_peg, WP_000114257.1